One subsystem of AGORA2 Prevotella buccalis ATCC 35310, a genome-scale metabolic model of Prevotella buccalis ATCC 35310, version 2.01: 16 reactions and 13 genes.
Reactions are grouped by the subsystem they have in other AGORA2 strains.

1. aconitase (half-reaction A, Citrate hydro-lyase), EC 4.2.1.3
   Citrate ⇌ cis-Aconitate + H2O  (cytoplasm)

2. aconitase (half-reaction B, Isocitrate hydro-lyase), EC 4.2.1.3
   cis-Aconitate + H2O ⇌ Isocitrate  (cytoplasm)

3. isocitrate dehydrogenase NAD, EC 1.1.1.41
   Isocitrate + NAD+ ⇌ 2-Oxoglutarate + CO2 + NADH  (cytoplasm)

4. isocitrate dehydrogenase (NADP), EC 1.1.1.42
   Isocitrate + NADP+ ⇌ 2-Oxoglutarate + CO2 + NADPH  (cytoplasm)

5. 2-oxoglutarate synthase (rev), EC 1.2.7.3
   CO2 + Reduced ferredoxin + Succinyl-CoA ⇌ 2-Oxoglutarate + CoA + Oxidized ferredoxin + H+  (cytoplasm)
   Genes: HMPREF0650_RS00830 or HMPREF0650_RS03375 or HMPREF0650_RS03385 or HMPREF0650_RS03380 or HMPREF0650_RS00835 or HMPREF0650_RS03370

6. Oxaloacetate synthase, reversible, EC 2.3.3.1, 2.3.3.3, 4.1.3.7
   Citrate + CoA + H+ ⇌ Acetyl-CoA + H2O + Oxaloacetate  (cytoplasm)

7. Malate Dehydrogenase, EC 1.1.1.299, 1.1.1.37
   L-malate + NAD+ ⇌ H+ + NADH + Oxaloacetate  (cytoplasm)
   Genes: HMPREF0650_RS08625

8. phosphoenolpyruvate carboxykinase, EC 4.1.1.49
   ATP + Oxaloacetate ⇌ ADP + CO2 + Phosphoenolpyruvate  (cytoplasm)
   Genes: HMPREF0650_RS01820

9. succinate dehyrdogenase, EC 1.3.99.1
   FADH2 + Ubiquinone-8 ⇌ FAD + Ubiquinol-8  (cytoplasm)
   Genes: HMPREF0650_RS10590 and HMPREF0650_RS10580

10. fumarate reductase, EC 1.3.99.1
   Fumarate + Menaquinol 8 → Menaquinone 8 + Succinate  (cytoplasm)
   Genes: HMPREF0650_RS10590 or (HMPREF0650_RS10590 and HMPREF0650_RS10580)

11. succinate dehydrogenase, EC 1.3.5.2
   FAD + Succinate ⇌ FADH2 + Fumarate  (cytoplasm)
   Genes: HMPREF0650_RS10580 and unknown gene and HMPREF0650_RS10590

12. fumarate reductase, EC 1.3.99.1
   2-Demethylmenaquinol 8 + Fumarate → 2-Demethylmenaquinone 8 + Succinate  (cytoplasm)
   Genes: HMPREF0650_RS10590 or (HMPREF0650_RS10590 and HMPREF0650_RS10580)

13. succinate dehydrogenase (irreversible), EC 1.3.5.2
   Ubiquinone-8 + Succinate → Fumarate + Ubiquinol-8  (cytoplasm)
   Genes: HMPREF0650_RS10590 or (HMPREF0650_RS10590 and HMPREF0650_RS10580)

14. fumarate reductase, EC 1.3.99.1
   Fumarate + Ubiquinol-8 → Ubiquinone-8 + Succinate  (cytoplasm)

15. succinyl-CoA synthetase (ADP-forming), EC 6.2.1.5
   ATP + CoA + Succinate ⇌ ADP + phosphate + Succinyl-CoA  (cytoplasm)
   Genes: HMPREF0650_RS10840 and HMPREF0650_RS10835

16. Fumarase, EC 4.2.1.2
   Fumarate + H2O ⇌ L-malate  (cytoplasm)
   Genes: HMPREF0650_RS05125

Subsystem: Citric acid cycle